Inositol phosphate metabolism in an organism or community that the file does not name (part 2 of 2)
Subsystem of tarmodelcandida_based on seq (hongzhonglu/AlphaGEM), a genome-scale metabolic model of an organism or community that the file does not name. It holds 212 reactions and 24 genes.

110. PI 4-P phosphatase (1-16:1, 2-18:1), Golgi membrane, EC 3.1.3.-
   H2O + 1-phosphatidyl-1D-myo-inositol 4-phosphate (1-16:1, 2-18:1) -> phosphate + 2 H+ + 1-phosphatidyl-1D-myo-inositol (1-16:1, 2-18:1)  (gm)
   Genes: A0A1D8PEV5
   Evidence: PMID 22345606
   Note: model.S(1640,1847) curated (PR #222)

111. PI 3-P phosphatase (1-18:0, 2-18:1), Golgi membrane, EC 3.1.3.-
   H2O + 1-phosphatidyl-1D-myo-inositol 3-phosphate (1-18:0, 2-18:1) -> phosphate + 2 H+ + 1-phosphatidyl-1D-myo-inositol (1-18:0, 2-18:1)  (gm)
   Genes: A0A1D8PEV5
   Evidence: PMID 22345606
   Note: model.S(1640,1816) curated (PR #222)

112. phosphatidylinositol 4-kinase (1-18:0, 2-18:1), Golgi membrane, EC 2.7.1.67
   H+ + ATP + 1-phosphatidyl-1D-myo-inositol (1-18:0, 2-18:1) -> ADP + 1-phosphatidyl-1D-myo-inositol 4-phosphate (1-18:0, 2-18:1)  (gm)
   Genes: A0A1D8PEF8 and Q9UW24
   Evidence: PMID 22345606
   Note: model.S(1640,1526) curated (PR #222)

113. PI 4-P phosphatase (1-18:0, 2-18:1), Golgi membrane, EC 3.1.3.-
   H2O + 1-phosphatidyl-1D-myo-inositol 4-phosphate (1-18:0, 2-18:1) -> phosphate + 2 H+ + 1-phosphatidyl-1D-myo-inositol (1-18:0, 2-18:1)  (gm)
   Genes: A0A1D8PEV5
   Evidence: PMID 22345606
   Note: model.S(1640,1848) curated (PR #222)

114. PI 3-P phosphatase (1-18:1, 2-18:1), Golgi membrane, EC 3.1.3.-
   H2O + 1-phosphatidyl-1D-myo-inositol 3-phosphate (1-18:1, 2-18:1) -> phosphate + 2 H+ + 1-phosphatidyl-1D-myo-inositol (1-18:1, 2-18:1)  (gm)
   Genes: A0A1D8PEV5
   Evidence: PMID 22345606
   Note: model.S(1640,1817) curated (PR #222)

115. phosphatidylinositol 4-kinase (1-18:1, 2-18:1), Golgi membrane, EC 2.7.1.67
   H+ + ATP + 1-phosphatidyl-1D-myo-inositol (1-18:1, 2-18:1) -> ADP + 1-phosphatidyl-1D-myo-inositol 4-phosphate (1-18:1, 2-18:1)  (gm)
   Genes: A0A1D8PEF8 and Q9UW24
   Evidence: PMID 22345606
   Note: model.S(1640,1527) curated (PR #222)

116. PI 4-P phosphatase (1-18:1, 2-18:1), Golgi membrane, EC 3.1.3.-
   H2O + 1-phosphatidyl-1D-myo-inositol 4-phosphate (1-18:1, 2-18:1) -> phosphate + 2 H+ + 1-phosphatidyl-1D-myo-inositol (1-18:1, 2-18:1)  (gm)
   Genes: A0A1D8PEV5
   Evidence: PMID 22345606
   Note: model.S(1640,1849) curated (PR #222)

117. PI 3,5-P2 phosphatase (1-16:0, 2-16:1), cell envelope, EC 3.1.3.-, 3.1.3.36
   H2O + 1-phosphatidyl-1D-myo-inositol 3,5-bisphosphate (1-16:0, 2-16:1) -> 2 H+ + 1-phosphatidyl-1D-myo-inositol 3-phosphate (1-16:0, 2-16:1) + phosphate  (ce)
   Genes: A0A1D8PQN8
   Evidence: PMID 22345606
   Note: model.S(600,1850) curated (PR #222)

118. PI 3-P phosphatase (1-16:0, 2-16:1), cell envelope, EC 3.1.3.-, 3.1.3.36
   H2O + 1-phosphatidyl-1D-myo-inositol 3-phosphate (1-16:0, 2-16:1) -> 2 H+ + 1-phosphatidyl-1D-myo-inositol (1-16:0, 2-16:1) + phosphate  (ce)
   Genes: A0A1D8PQN8
   Evidence: PMID 22345606
   Note: model.S(600,1786) curated (PR #222)

119. phosphatidylinositol 4-kinase (1-16:0, 2-16:1), cell envelope, EC 2.7.1.67
   H+ + ATP + 1-phosphatidyl-1D-myo-inositol (1-16:0, 2-16:1) -> ADP + 1-phosphatidyl-1D-myo-inositol 4-phosphate (1-16:0, 2-16:1)  (ce)
   Genes: Q5AA37 or A0A1D8PTE0
   Evidence: PMID 22345606
   Note: model.S(600,1504) curated (PR #222)

120. PI 4-P 5-kinase (1-16:0, 2-16:1), cell envelope, EC 2.7.1.68
   H+ + ATP + 1-phosphatidyl-1D-myo-inositol 4-phosphate (1-16:0, 2-16:1) -> ADP + 1-phosphatidyl-1D-myo-inositol 4,5-bisphosphate (1-16:0, 2-16:1)  (ce)
   Genes: A0A1D8PJ31
   Evidence: PMID 22345606
   Note: model.S(600,1552) curated (PR #222)

121. PI 4,5-P2 phosphatase (1-16:0, 2-16:1), cell envelope, EC 3.1.3.-, 3.1.3.36
   1-phosphatidyl-1D-myo-inositol 4,5-bisphosphate (1-16:0, 2-16:1) + H2O -> 2 H+ + 1-phosphatidyl-1D-myo-inositol 4-phosphate (1-16:0, 2-16:1) + phosphate  (ce)
   Genes: A0A1D8PIH6 or A0A1D8PQN8
   Evidence: PMID 22345606
   Note: model.S(600,1866) curated (PR #222)

122. PI 4-P phosphatase (1-16:0, 2-16:1), cell envelope, EC 3.1.3.-, 3.1.3.36
   1-phosphatidyl-1D-myo-inositol 4-phosphate (1-16:0, 2-16:1) + H2O -> 2 H+ + 1-phosphatidyl-1D-myo-inositol (1-16:0, 2-16:1) + phosphate  (ce)
   Genes: A0A1D8PQN8
   Evidence: PMID 22345606
   Note: model.S(600,1818) curated (PR #222)

123. PI 3,5-P2 phosphatase (1-16:1, 2-16:1), cell envelope, EC 3.1.3.-, 3.1.3.36
   H2O + 1-phosphatidyl-1D-myo-inositol 3,5-bisphosphate (1-16:1, 2-16:1) -> 2 H+ + phosphate + 1-phosphatidyl-1D-myo-inositol 3-phosphate (1-16:1, 2-16:1)  (ce)
   Genes: A0A1D8PQN8
   Evidence: PMID 22345606
   Note: model.S(600,1851) curated (PR #222)

124. PI 3-P phosphatase (1-16:1, 2-16:1), cell envelope, EC 3.1.3.-, 3.1.3.36
   H2O + 1-phosphatidyl-1D-myo-inositol 3-phosphate (1-16:1, 2-16:1) -> 2 H+ + 1-phosphatidyl-1D-myo-inositol (1-16:1, 2-16:1) + phosphate  (ce)
   Genes: A0A1D8PQN8
   Evidence: PMID 22345606
   Note: model.S(600,1787) curated (PR #222)

125. phosphatidylinositol 4-kinase (1-16:1, 2-16:1), cell envelope, EC 2.7.1.67
   H+ + ATP + 1-phosphatidyl-1D-myo-inositol (1-16:1, 2-16:1) -> ADP + 1-phosphatidyl-1D-myo-inositol 4-phosphate (1-16:1, 2-16:1)  (ce)
   Genes: Q5AA37 or A0A1D8PTE0
   Evidence: PMID 22345606
   Note: model.S(600,1505) curated (PR #222)

126. PI 4-P 5-kinase (1-16:1, 2-16:1), cell envelope, EC 2.7.1.68
   H+ + ATP + 1-phosphatidyl-1D-myo-inositol 4-phosphate (1-16:1, 2-16:1) -> ADP + 1-phosphatidyl-1D-myo-inositol 4,5-bisphosphate (1-16:1, 2-16:1)  (ce)
   Genes: A0A1D8PJ31
   Evidence: PMID 22345606
   Note: model.S(600,1553) curated (PR #222)

127. PI 4,5-P2 phosphatase (1-16:1, 2-16:1), cell envelope, EC 3.1.3.-, 3.1.3.36
   1-phosphatidyl-1D-myo-inositol 4,5-bisphosphate (1-16:1, 2-16:1) + H2O -> 2 H+ + 1-phosphatidyl-1D-myo-inositol 4-phosphate (1-16:1, 2-16:1) + phosphate  (ce)
   Genes: A0A1D8PIH6 or A0A1D8PQN8
   Evidence: PMID 22345606
   Note: model.S(600,1867) curated (PR #222)

128. PI 4-P phosphatase (1-16:1, 2-16:1), cell envelope, EC 3.1.3.-, 3.1.3.36
   1-phosphatidyl-1D-myo-inositol 4-phosphate (1-16:1, 2-16:1) + H2O -> 2 H+ + 1-phosphatidyl-1D-myo-inositol (1-16:1, 2-16:1) + phosphate  (ce)
   Genes: A0A1D8PQN8
   Evidence: PMID 22345606
   Note: model.S(600,1819) curated (PR #222)

129. PI 3,5-P2 phosphatase (1-18:0, 2-16:1), cell envelope, EC 3.1.3.-, 3.1.3.36
   H2O + 1-phosphatidyl-1D-myo-inositol 3,5-bisphosphate (1-18:0, 2-16:1) -> 2 H+ + phosphate + 1-phosphatidyl-1D-myo-inositol 3-phosphate (1-18:0, 2-16:1)  (ce)
   Genes: A0A1D8PQN8
   Evidence: PMID 22345606
   Note: model.S(600,1852) curated (PR #222)

130. PI 3-P phosphatase (1-18:0, 2-16:1), cell envelope, EC 3.1.3.-, 3.1.3.36
   H2O + 1-phosphatidyl-1D-myo-inositol 3-phosphate (1-18:0, 2-16:1) -> 2 H+ + 1-phosphatidyl-1D-myo-inositol (1-18:0, 2-16:1) + phosphate  (ce)
   Genes: A0A1D8PQN8
   Evidence: PMID 22345606
   Note: model.S(600,1788) curated (PR #222)

131. phosphatidylinositol 4-kinase (1-18:0, 2-16:1), cell envelope, EC 2.7.1.67
   H+ + ATP + 1-phosphatidyl-1D-myo-inositol (1-18:0, 2-16:1) -> ADP + 1-phosphatidyl-1D-myo-inositol 4-phosphate (1-18:0, 2-16:1)  (ce)
   Genes: Q5AA37 or A0A1D8PTE0
   Evidence: PMID 22345606
   Note: model.S(600,1506) curated (PR #222)

132. PI 4-P 5-kinase (1-18:0, 2-16:1), cell envelope, EC 2.7.1.68
   H+ + ATP + 1-phosphatidyl-1D-myo-inositol 4-phosphate (1-18:0, 2-16:1) -> ADP + 1-phosphatidyl-1D-myo-inositol 4,5-bisphosphate (1-18:0, 2-16:1)  (ce)
   Genes: A0A1D8PJ31
   Evidence: PMID 22345606
   Note: model.S(600,1554) curated (PR #222)

133. PI 4,5-P2 phosphatase (1-18:0, 2-16:1), cell envelope, EC 3.1.3.-, 3.1.3.36
   1-phosphatidyl-1D-myo-inositol 4,5-bisphosphate (1-18:0, 2-16:1) + H2O -> 2 H+ + 1-phosphatidyl-1D-myo-inositol 4-phosphate (1-18:0, 2-16:1) + phosphate  (ce)
   Genes: A0A1D8PIH6 or A0A1D8PQN8
   Evidence: PMID 22345606
   Note: model.S(600,1868) curated (PR #222)

134. PI 4-P phosphatase (1-18:0, 2-16:1), cell envelope, EC 3.1.3.-, 3.1.3.36
   1-phosphatidyl-1D-myo-inositol 4-phosphate (1-18:0, 2-16:1) + H2O -> 2 H+ + 1-phosphatidyl-1D-myo-inositol (1-18:0, 2-16:1) + phosphate  (ce)
   Genes: A0A1D8PQN8
   Evidence: PMID 22345606
   Note: model.S(600,1820) curated (PR #222)

135. PI 3,5-P2 phosphatase (1-18:1, 2-16:1), cell envelope, EC 3.1.3.-, 3.1.3.36
   H2O + 1-phosphatidyl-1D-myo-inositol 3,5-bisphosphate (1-18:1, 2-16:1) -> 2 H+ + phosphate + 1-phosphatidyl-1D-myo-inositol 3-phosphate (1-18:1, 2-16:1)  (ce)
   Genes: A0A1D8PQN8
   Evidence: PMID 22345606
   Note: model.S(600,1853) curated (PR #222)

136. PI 3-P phosphatase (1-18:1, 2-16:1), cell envelope, EC 3.1.3.-, 3.1.3.36
   H2O + 1-phosphatidyl-1D-myo-inositol 3-phosphate (1-18:1, 2-16:1) -> 2 H+ + 1-phosphatidyl-1D-myo-inositol (1-18:1, 2-16:1) + phosphate  (ce)
   Genes: A0A1D8PQN8
   Evidence: PMID 22345606
   Note: model.S(600,1789) curated (PR #222)

137. phosphatidylinositol 4-kinase (1-18:1, 2-16:1), cell envelope, EC 2.7.1.67
   H+ + ATP + 1-phosphatidyl-1D-myo-inositol (1-18:1, 2-16:1) -> ADP + 1-phosphatidyl-1D-myo-inositol 4-phosphate (1-18:1, 2-16:1)  (ce)
   Genes: Q5AA37 or A0A1D8PTE0
   Evidence: PMID 22345606
   Note: model.S(600,1507) curated (PR #222)

138. PI 4-P 5-kinase (1-18:1, 2-16:1), cell envelope, EC 2.7.1.68
   H+ + ATP + 1-phosphatidyl-1D-myo-inositol 4-phosphate (1-18:1, 2-16:1) -> ADP + 1-phosphatidyl-1D-myo-inositol 4,5-bisphosphate (1-18:1, 2-16:1)  (ce)
   Genes: A0A1D8PJ31
   Evidence: PMID 22345606
   Note: model.S(600,1555) curated (PR #222)

139. PI 4,5-P2 phosphatase (1-18:1, 2-16:1), cell envelope, EC 3.1.3.-, 3.1.3.36
   1-phosphatidyl-1D-myo-inositol 4,5-bisphosphate (1-18:1, 2-16:1) + H2O -> 2 H+ + 1-phosphatidyl-1D-myo-inositol 4-phosphate (1-18:1, 2-16:1) + phosphate  (ce)
   Genes: A0A1D8PIH6 or A0A1D8PQN8
   Evidence: PMID 22345606
   Note: model.S(600,1869) curated (PR #222)

140. PI 4-P phosphatase (1-18:1, 2-16:1), cell envelope, EC 3.1.3.-, 3.1.3.36
   1-phosphatidyl-1D-myo-inositol 4-phosphate (1-18:1, 2-16:1) + H2O -> 2 H+ + 1-phosphatidyl-1D-myo-inositol (1-18:1, 2-16:1) + phosphate  (ce)
   Genes: A0A1D8PQN8
   Evidence: PMID 22345606
   Note: model.S(600,1821) curated (PR #222)

141. PI 3,5-P2 phosphatase (1-16:0, 2-18:1), cell envelope, EC 3.1.3.-, 3.1.3.36
   H2O + 1-phosphatidyl-1D-myo-inositol 3,5-bisphosphate (1-16:0, 2-18:1) -> 2 H+ + phosphate + 1-phosphatidyl-1D-myo-inositol 3-phosphate (1-16:0, 2-18:1)  (ce)
   Genes: A0A1D8PQN8
   Evidence: PMID 22345606
   Note: model.S(600,1854) curated (PR #222)

142. PI 3-P phosphatase (1-16:0, 2-18:1), cell envelope, EC 3.1.3.-, 3.1.3.36
   H2O + 1-phosphatidyl-1D-myo-inositol 3-phosphate (1-16:0, 2-18:1) -> 2 H+ + 1-phosphatidyl-1D-myo-inositol (1-16:0, 2-18:1) + phosphate  (ce)
   Genes: A0A1D8PQN8
   Evidence: PMID 22345606
   Note: model.S(600,1790) curated (PR #222)

143. phosphatidylinositol 4-kinase (1-16:0, 2-18:1), cell envelope, EC 2.7.1.67
   H+ + ATP + 1-phosphatidyl-1D-myo-inositol (1-16:0, 2-18:1) -> ADP + 1-phosphatidyl-1D-myo-inositol 4-phosphate (1-16:0, 2-18:1)  (ce)
   Genes: Q5AA37 or A0A1D8PTE0
   Evidence: PMID 22345606
   Note: model.S(600,1508) curated (PR #222)

144. PI 4-P 5-kinase (1-16:0, 2-18:1), cell envelope, EC 2.7.1.68
   H+ + ATP + 1-phosphatidyl-1D-myo-inositol 4-phosphate (1-16:0, 2-18:1) -> ADP + 1-phosphatidyl-1D-myo-inositol 4,5-bisphosphate (1-16:0, 2-18:1)  (ce)
   Genes: A0A1D8PJ31
   Evidence: PMID 22345606
   Note: model.S(600,1556) curated (PR #222)

145. PI 4,5-P2 phosphatase (1-16:0, 2-18:1), cell envelope, EC 3.1.3.-, 3.1.3.36
   1-phosphatidyl-1D-myo-inositol 4,5-bisphosphate (1-16:0, 2-18:1) + H2O -> 2 H+ + 1-phosphatidyl-1D-myo-inositol 4-phosphate (1-16:0, 2-18:1) + phosphate  (ce)
   Genes: A0A1D8PIH6 or A0A1D8PQN8
   Evidence: PMID 22345606
   Note: model.S(600,1870) curated (PR #222)

146. PI 4-P phosphatase (1-16:0, 2-18:1), cell envelope, EC 3.1.3.-, 3.1.3.36
   1-phosphatidyl-1D-myo-inositol 4-phosphate (1-16:0, 2-18:1) + H2O -> 2 H+ + 1-phosphatidyl-1D-myo-inositol (1-16:0, 2-18:1) + phosphate  (ce)
   Genes: A0A1D8PQN8
   Evidence: PMID 22345606
   Note: model.S(600,1822) curated (PR #222)

147. PI 3,5-P2 phosphatase (1-16:1, 2-18:1), cell envelope, EC 3.1.3.-, 3.1.3.36
   H2O + 1-phosphatidyl-1D-myo-inositol 3,5-bisphosphate (1-16:1, 2-18:1) -> 2 H+ + phosphate + 1-phosphatidyl-1D-myo-inositol 3-phosphate (1-16:1, 2-18:1)  (ce)
   Genes: A0A1D8PQN8
   Evidence: PMID 22345606
   Note: model.S(600,1855) curated (PR #222)

148. PI 3-P phosphatase (1-16:1, 2-18:1), cell envelope, EC 3.1.3.-, 3.1.3.36
   H2O + 1-phosphatidyl-1D-myo-inositol 3-phosphate (1-16:1, 2-18:1) -> 2 H+ + 1-phosphatidyl-1D-myo-inositol (1-16:1, 2-18:1) + phosphate  (ce)
   Genes: A0A1D8PQN8
   Evidence: PMID 22345606
   Note: model.S(600,1791) curated (PR #222)

149. phosphatidylinositol 4-kinase (1-16:1, 2-18:1), cell envelope, EC 2.7.1.67
   H+ + ATP + 1-phosphatidyl-1D-myo-inositol (1-16:1, 2-18:1) -> ADP + 1-phosphatidyl-1D-myo-inositol 4-phosphate (1-16:1, 2-18:1)  (ce)
   Genes: Q5AA37 or A0A1D8PTE0
   Evidence: PMID 22345606
   Note: model.S(600,1509) curated (PR #222)

150. PI 4-P 5-kinase (1-16:1, 2-18:1), cell envelope, EC 2.7.1.68
   H+ + ATP + 1-phosphatidyl-1D-myo-inositol 4-phosphate (1-16:1, 2-18:1) -> ADP + 1-phosphatidyl-1D-myo-inositol 4,5-bisphosphate (1-16:1, 2-18:1)  (ce)
   Genes: A0A1D8PJ31
   Evidence: PMID 22345606
   Note: model.S(600,1557) curated (PR #222)

151. PI 4,5-P2 phosphatase (1-16:1, 2-18:1), cell envelope, EC 3.1.3.-, 3.1.3.36
   1-phosphatidyl-1D-myo-inositol 4,5-bisphosphate (1-16:1, 2-18:1) + H2O -> 2 H+ + 1-phosphatidyl-1D-myo-inositol 4-phosphate (1-16:1, 2-18:1) + phosphate  (ce)
   Genes: A0A1D8PIH6 or A0A1D8PQN8
   Evidence: PMID 22345606
   Note: model.S(600,1871) curated (PR #222)

152. PI 4-P phosphatase (1-16:1, 2-18:1), cell envelope, EC 3.1.3.-, 3.1.3.36
   1-phosphatidyl-1D-myo-inositol 4-phosphate (1-16:1, 2-18:1) + H2O -> 2 H+ + 1-phosphatidyl-1D-myo-inositol (1-16:1, 2-18:1) + phosphate  (ce)
   Genes: A0A1D8PQN8
   Evidence: PMID 22345606
   Note: model.S(600,1823) curated (PR #222)

153. PI 3,5-P2 phosphatase (1-18:0, 2-18:1), cell envelope, EC 3.1.3.-, 3.1.3.36
   H2O + 1-phosphatidyl-1D-myo-inositol 3,5-bisphosphate (1-18:0, 2-18:1) -> 2 H+ + phosphate + 1-phosphatidyl-1D-myo-inositol 3-phosphate (1-18:0, 2-18:1)  (ce)
   Genes: A0A1D8PQN8
   Evidence: PMID 22345606
   Note: model.S(600,1856) curated (PR #222)

154. PI 3-P phosphatase (1-18:0, 2-18:1), cell envelope, EC 3.1.3.-, 3.1.3.36
   H2O + 1-phosphatidyl-1D-myo-inositol 3-phosphate (1-18:0, 2-18:1) -> 2 H+ + 1-phosphatidyl-1D-myo-inositol (1-18:0, 2-18:1) + phosphate  (ce)
   Genes: A0A1D8PQN8
   Evidence: PMID 22345606
   Note: model.S(600,1792) curated (PR #222)

155. phosphatidylinositol 4-kinase (1-18:0, 2-18:1), cell envelope, EC 2.7.1.67
   H+ + ATP + 1-phosphatidyl-1D-myo-inositol (1-18:0, 2-18:1) -> ADP + 1-phosphatidyl-1D-myo-inositol 4-phosphate (1-18:0, 2-18:1)  (ce)
   Genes: Q5AA37 or A0A1D8PTE0
   Evidence: PMID 22345606
   Note: model.S(600,1510) curated (PR #222)

156. PI 4-P 5-kinase (1-18:0, 2-18:1), cell envelope, EC 2.7.1.68
   H+ + ATP + 1-phosphatidyl-1D-myo-inositol 4-phosphate (1-18:0, 2-18:1) -> ADP + 1-phosphatidyl-1D-myo-inositol 4,5-bisphosphate (1-18:0, 2-18:1)  (ce)
   Genes: A0A1D8PJ31
   Evidence: PMID 22345606
   Note: model.S(600,1558) curated (PR #222)

157. PI 4,5-P2 phosphatase (1-18:0, 2-18:1), cell envelope, EC 3.1.3.-, 3.1.3.36
   1-phosphatidyl-1D-myo-inositol 4,5-bisphosphate (1-18:0, 2-18:1) + H2O -> 2 H+ + 1-phosphatidyl-1D-myo-inositol 4-phosphate (1-18:0, 2-18:1) + phosphate  (ce)
   Genes: A0A1D8PIH6 or A0A1D8PQN8
   Evidence: PMID 22345606
   Note: model.S(600,1872) curated (PR #222)

158. PI 4-P phosphatase (1-18:0, 2-18:1), cell envelope, EC 3.1.3.-, 3.1.3.36
   1-phosphatidyl-1D-myo-inositol 4-phosphate (1-18:0, 2-18:1) + H2O -> 2 H+ + 1-phosphatidyl-1D-myo-inositol (1-18:0, 2-18:1) + phosphate  (ce)
   Genes: A0A1D8PQN8
   Evidence: PMID 22345606
   Note: model.S(600,1824) curated (PR #222)

159. PI 3,5-P2 phosphatase (1-18:1, 2-18:1), cell envelope, EC 3.1.3.-, 3.1.3.36
   H2O + 1-phosphatidyl-1D-myo-inositol 3,5-bisphosphate (1-18:1, 2-18:1) -> 2 H+ + phosphate + 1-phosphatidyl-1D-myo-inositol 3-phosphate (1-18:1, 2-18:1)  (ce)
   Genes: A0A1D8PQN8
   Evidence: PMID 22345606
   Note: model.S(600,1857) curated (PR #222)

160. PI 3-P phosphatase (1-18:1, 2-18:1), cell envelope, EC 3.1.3.-, 3.1.3.36
   H2O + 1-phosphatidyl-1D-myo-inositol 3-phosphate (1-18:1, 2-18:1) -> 2 H+ + 1-phosphatidyl-1D-myo-inositol (1-18:1, 2-18:1) + phosphate  (ce)
   Genes: A0A1D8PQN8
   Evidence: PMID 22345606
   Note: model.S(600,1793) curated (PR #222)

161. phosphatidylinositol 4-kinase (1-18:1, 2-18:1), cell envelope, EC 2.7.1.67
   H+ + ATP + 1-phosphatidyl-1D-myo-inositol (1-18:1, 2-18:1) -> ADP + 1-phosphatidyl-1D-myo-inositol 4-phosphate (1-18:1, 2-18:1)  (ce)
   Genes: Q5AA37 or A0A1D8PTE0
   Evidence: PMID 22345606
   Note: model.S(600,1511) curated (PR #222)

162. PI 4-P 5-kinase (1-18:1, 2-18:1), cell envelope, EC 2.7.1.68
   H+ + ATP + 1-phosphatidyl-1D-myo-inositol 4-phosphate (1-18:1, 2-18:1) -> ADP + 1-phosphatidyl-1D-myo-inositol 4,5-bisphosphate (1-18:1, 2-18:1)  (ce)
   Genes: A0A1D8PJ31
   Evidence: PMID 22345606
   Note: model.S(600,1559) curated (PR #222)

163. PI 4,5-P2 phosphatase (1-18:1, 2-18:1), cell envelope, EC 3.1.3.-, 3.1.3.36
   1-phosphatidyl-1D-myo-inositol 4,5-bisphosphate (1-18:1, 2-18:1) + H2O -> 2 H+ + 1-phosphatidyl-1D-myo-inositol 4-phosphate (1-18:1, 2-18:1) + phosphate  (ce)
   Genes: A0A1D8PIH6 or A0A1D8PQN8
   Evidence: PMID 22345606
   Note: model.S(600,1873) curated (PR #222)

164. PI 4-P phosphatase (1-18:1, 2-18:1), cell envelope, EC 3.1.3.-, 3.1.3.36
   1-phosphatidyl-1D-myo-inositol 4-phosphate (1-18:1, 2-18:1) + H2O -> 2 H+ + 1-phosphatidyl-1D-myo-inositol (1-18:1, 2-18:1) + phosphate  (ce)
   Genes: A0A1D8PQN8
   Evidence: PMID 22345606
   Note: model.S(600,1825) curated (PR #222)

165. PI 3,5-P2 phosphatase (1-16:0, 2-16:1), cytoplasm, EC 3.1.3.-, 3.1.3.36
   H2O + 1-phosphatidyl-1D-myo-inositol 3,5-bisphosphate (1-16:0, 2-16:1) -> 2 H+ + phosphate + 1-phosphatidyl-1D-myo-inositol 3-phosphate (1-16:0, 2-16:1)  (cytosol)
   Genes: A0A1D8PQN8
   Evidence: PMID 22345606
   Note: model.S(601,1858) curated (PR #222)

166. PI 3-P phosphatase (1-16:0, 2-16:1), cytoplasm, EC 3.1.3.-, 3.1.3.36, 3.1.3.64
   H2O + 1-phosphatidyl-1D-myo-inositol 3-phosphate (1-16:0, 2-16:1) -> 2 H+ + phosphate + 1-phosphatidyl-1D-myo-inositol (1-16:0, 2-16:1)  (cytosol)
   Genes: A0A1D8PEF4 or A0A1D8PQN8
   Evidence: PMID 22345606
   Note: model.S(601,1794) curated (PR #222)

167. PI 3,5-P2 phosphatase (1-16:1, 2-16:1), cytoplasm, EC 3.1.3.-, 3.1.3.36
   H2O + 1-phosphatidyl-1D-myo-inositol 3,5-bisphosphate (1-16:1, 2-16:1) -> 2 H+ + phosphate + 1-phosphatidyl-1D-myo-inositol 3-phosphate (1-16:1, 2-16:1)  (cytosol)
   Genes: A0A1D8PQN8
   Evidence: PMID 22345606
   Note: model.S(601,1859) curated (PR #222)

168. PI 3-P phosphatase (1-16:1, 2-16:1), cytoplasm, EC 3.1.3.-, 3.1.3.36, 3.1.3.64
   H2O + 1-phosphatidyl-1D-myo-inositol 3-phosphate (1-16:1, 2-16:1) -> 2 H+ + phosphate + 1-phosphatidyl-1D-myo-inositol (1-16:1, 2-16:1)  (cytosol)
   Genes: A0A1D8PEF4 or A0A1D8PQN8
   Evidence: PMID 22345606
   Note: model.S(601,1795) curated (PR #222)

169. PI 3,5-P2 phosphatase (1-18:0, 2-16:1), cytoplasm, EC 3.1.3.-, 3.1.3.36
   H2O + 1-phosphatidyl-1D-myo-inositol 3,5-bisphosphate (1-18:0, 2-16:1) -> 2 H+ + phosphate + 1-phosphatidyl-1D-myo-inositol 3-phosphate (1-18:0, 2-16:1)  (cytosol)
   Genes: A0A1D8PQN8
   Evidence: PMID 22345606
   Note: model.S(601,1860) curated (PR #222)

170. PI 3-P phosphatase (1-18:0, 2-16:1), cytoplasm, EC 3.1.3.-, 3.1.3.36, 3.1.3.64
   H2O + 1-phosphatidyl-1D-myo-inositol 3-phosphate (1-18:0, 2-16:1) -> 2 H+ + phosphate + 1-phosphatidyl-1D-myo-inositol (1-18:0, 2-16:1)  (cytosol)
   Genes: A0A1D8PEF4 or A0A1D8PQN8
   Evidence: PMID 22345606
   Note: model.S(601,1796) curated (PR #222)

171. PI 3,5-P2 phosphatase (1-18:1, 2-16:1), cytoplasm, EC 3.1.3.-, 3.1.3.36
   H2O + 1-phosphatidyl-1D-myo-inositol 3,5-bisphosphate (1-18:1, 2-16:1) -> 2 H+ + phosphate + 1-phosphatidyl-1D-myo-inositol 3-phosphate (1-18:1, 2-16:1)  (cytosol)
   Genes: A0A1D8PQN8
   Evidence: PMID 22345606
   Note: model.S(601,1861) curated (PR #222)

172. PI 3-P phosphatase (1-18:1, 2-16:1), cytoplasm, EC 3.1.3.-, 3.1.3.36, 3.1.3.64
   H2O + 1-phosphatidyl-1D-myo-inositol 3-phosphate (1-18:1, 2-16:1) -> 2 H+ + phosphate + 1-phosphatidyl-1D-myo-inositol (1-18:1, 2-16:1)  (cytosol)
   Genes: A0A1D8PEF4 or A0A1D8PQN8
   Evidence: PMID 22345606
   Note: model.S(601,1797) curated (PR #222)

173. PI 3,5-P2 phosphatase (1-16:0, 2-18:1), cytoplasm, EC 3.1.3.-, 3.1.3.36
   H2O + 1-phosphatidyl-1D-myo-inositol 3,5-bisphosphate (1-16:0, 2-18:1) -> 2 H+ + phosphate + 1-phosphatidyl-1D-myo-inositol 3-phosphate (1-16:0, 2-18:1)  (cytosol)
   Genes: A0A1D8PQN8
   Evidence: PMID 22345606
   Note: model.S(601,1862) curated (PR #222)

174. PI 3-P phosphatase (1-16:0, 2-18:1), cytoplasm, EC 3.1.3.-, 3.1.3.36, 3.1.3.64
   H2O + 1-phosphatidyl-1D-myo-inositol 3-phosphate (1-16:0, 2-18:1) -> 2 H+ + phosphate + 1-phosphatidyl-1D-myo-inositol (1-16:0, 2-18:1)  (cytosol)
   Genes: A0A1D8PEF4 or A0A1D8PQN8
   Evidence: PMID 22345606
   Note: model.S(601,1798) curated (PR #222)

175. PI 3,5-P2 phosphatase (1-16:1, 2-18:1), cytoplasm, EC 3.1.3.-, 3.1.3.36
   H2O + 1-phosphatidyl-1D-myo-inositol 3,5-bisphosphate (1-16:1, 2-18:1) -> 2 H+ + phosphate + 1-phosphatidyl-1D-myo-inositol 3-phosphate (1-16:1, 2-18:1)  (cytosol)
   Genes: A0A1D8PQN8
   Evidence: PMID 22345606
   Note: model.S(601,1863) curated (PR #222)

176. PI 3-P phosphatase (1-16:1, 2-18:1), cytoplasm, EC 3.1.3.-, 3.1.3.36, 3.1.3.64
   H2O + 1-phosphatidyl-1D-myo-inositol 3-phosphate (1-16:1, 2-18:1) -> 2 H+ + phosphate + 1-phosphatidyl-1D-myo-inositol (1-16:1, 2-18:1)  (cytosol)
   Genes: A0A1D8PEF4 or A0A1D8PQN8
   Evidence: PMID 22345606
   Note: model.S(601,1799) curated (PR #222)

177. PI 3,5-P2 phosphatase (1-18:0, 2-18:1), cytoplasm, EC 3.1.3.-, 3.1.3.36
   H2O + 1-phosphatidyl-1D-myo-inositol 3,5-bisphosphate (1-18:0, 2-18:1) -> 2 H+ + phosphate + 1-phosphatidyl-1D-myo-inositol 3-phosphate (1-18:0, 2-18:1)  (cytosol)
   Genes: A0A1D8PQN8
   Evidence: PMID 22345606
   Note: model.S(601,1864) curated (PR #222)

178. PI 3-P phosphatase (1-18:0, 2-18:1), cytoplasm, EC 3.1.3.-, 3.1.3.36, 3.1.3.64
   H2O + 1-phosphatidyl-1D-myo-inositol 3-phosphate (1-18:0, 2-18:1) -> 2 H+ + phosphate + 1-phosphatidyl-1D-myo-inositol (1-18:0, 2-18:1)  (cytosol)
   Genes: A0A1D8PEF4 or A0A1D8PQN8
   Evidence: PMID 22345606
   Note: model.S(601,1800) curated (PR #222)

179. PI 3,5-P2 phosphatase (1-18:1, 2-18:1), cytoplasm, EC 3.1.3.-, 3.1.3.36
   H2O + 1-phosphatidyl-1D-myo-inositol 3,5-bisphosphate (1-18:1, 2-18:1) -> 2 H+ + phosphate + 1-phosphatidyl-1D-myo-inositol 3-phosphate (1-18:1, 2-18:1)  (cytosol)
   Genes: A0A1D8PQN8
   Evidence: PMID 22345606
   Note: model.S(601,1865) curated (PR #222)

180. PI 3-P phosphatase (1-18:1, 2-18:1), cytoplasm, EC 3.1.3.-, 3.1.3.36, 3.1.3.64
   H2O + 1-phosphatidyl-1D-myo-inositol 3-phosphate (1-18:1, 2-18:1) -> 2 H+ + phosphate + 1-phosphatidyl-1D-myo-inositol (1-18:1, 2-18:1)  (cytosol)
   Genes: A0A1D8PEF4 or A0A1D8PQN8
   Evidence: PMID 22345606
   Note: model.S(601,1801) curated (PR #222)

181. PI 4,5-P2 phosphatase (1-16:0, 2-16:1), cytoplasm, EC 3.1.3.-, 3.1.3.36
   H2O + 1-phosphatidyl-1D-myo-inositol 4,5-bisphosphate (1-16:0, 2-16:1) -> 2 H+ + phosphate + 1-phosphatidyl-1D-myo-inositol 4-phosphate (1-16:0, 2-16:1)  (cytosol)
   Genes: A0A1D8PIH6 or A0A1D8PQN8
   Evidence: PMID 22345606
   Note: model.S(601,1874) curated (PR #222)

182. PI 4-P phosphatase (1-16:0, 2-16:1), cytoplasm, EC 3.1.3.-, 3.1.3.36
   H2O + 1-phosphatidyl-1D-myo-inositol 4-phosphate (1-16:0, 2-16:1) -> 2 H+ + phosphate + 1-phosphatidyl-1D-myo-inositol (1-16:0, 2-16:1)  (cytosol)
   Genes: A0A1D8PQN8
   Evidence: PMID 22345606
   Note: model.S(601,1826) curated (PR #222)

183. PI 4,5-P2 phosphatase (1-16:1, 2-16:1), cytoplasm, EC 3.1.3.-, 3.1.3.36
   H2O + 1-phosphatidyl-1D-myo-inositol 4,5-bisphosphate (1-16:1, 2-16:1) -> 2 H+ + phosphate + 1-phosphatidyl-1D-myo-inositol 4-phosphate (1-16:1, 2-16:1)  (cytosol)
   Genes: A0A1D8PIH6 or A0A1D8PQN8
   Evidence: PMID 22345606
   Note: model.S(601,1875) curated (PR #222)

184. PI 4-P phosphatase (1-16:1, 2-16:1), cytoplasm, EC 3.1.3.-, 3.1.3.36
   H2O + 1-phosphatidyl-1D-myo-inositol 4-phosphate (1-16:1, 2-16:1) -> 2 H+ + phosphate + 1-phosphatidyl-1D-myo-inositol (1-16:1, 2-16:1)  (cytosol)
   Genes: A0A1D8PQN8
   Evidence: PMID 22345606
   Note: model.S(601,1827) curated (PR #222)

185. PI 4,5-P2 phosphatase (1-18:0, 2-16:1), cytoplasm, EC 3.1.3.-, 3.1.3.36
   H2O + 1-phosphatidyl-1D-myo-inositol 4,5-bisphosphate (1-18:0, 2-16:1) -> 2 H+ + phosphate + 1-phosphatidyl-1D-myo-inositol 4-phosphate (1-18:0, 2-16:1)  (cytosol)
   Genes: A0A1D8PIH6 or A0A1D8PQN8
   Evidence: PMID 22345606
   Note: model.S(601,1876) curated (PR #222)

186. PI 4-P phosphatase (1-18:0, 2-16:1), cytoplasm, EC 3.1.3.-, 3.1.3.36
   H2O + 1-phosphatidyl-1D-myo-inositol 4-phosphate (1-18:0, 2-16:1) -> 2 H+ + phosphate + 1-phosphatidyl-1D-myo-inositol (1-18:0, 2-16:1)  (cytosol)
   Genes: A0A1D8PQN8
   Evidence: PMID 22345606
   Note: model.S(601,1828) curated (PR #222)

187. PI 4,5-P2 phosphatase (1-18:1, 2-16:1), cytoplasm, EC 3.1.3.-, 3.1.3.36
   H2O + 1-phosphatidyl-1D-myo-inositol 4,5-bisphosphate (1-18:1, 2-16:1) -> 2 H+ + phosphate + 1-phosphatidyl-1D-myo-inositol 4-phosphate (1-18:1, 2-16:1)  (cytosol)
   Genes: A0A1D8PIH6 or A0A1D8PQN8
   Evidence: PMID 22345606
   Note: model.S(601,1877) curated (PR #222)

188. PI 4-P phosphatase (1-18:1, 2-16:1), cytoplasm, EC 3.1.3.-, 3.1.3.36
   H2O + 1-phosphatidyl-1D-myo-inositol 4-phosphate (1-18:1, 2-16:1) -> 2 H+ + phosphate + 1-phosphatidyl-1D-myo-inositol (1-18:1, 2-16:1)  (cytosol)
   Genes: A0A1D8PQN8
   Evidence: PMID 22345606
   Note: model.S(601,1829) curated (PR #222)

189. PI 4,5-P2 phosphatase (1-16:0, 2-18:1), cytoplasm, EC 3.1.3.-, 3.1.3.36
   H2O + 1-phosphatidyl-1D-myo-inositol 4,5-bisphosphate (1-16:0, 2-18:1) -> 2 H+ + phosphate + 1-phosphatidyl-1D-myo-inositol 4-phosphate (1-16:0, 2-18:1)  (cytosol)
   Genes: A0A1D8PIH6 or A0A1D8PQN8
   Evidence: PMID 22345606
   Note: model.S(601,1878) curated (PR #222)

190. PI 4-P phosphatase (1-16:0, 2-18:1), cytoplasm, EC 3.1.3.-, 3.1.3.36
   H2O + 1-phosphatidyl-1D-myo-inositol 4-phosphate (1-16:0, 2-18:1) -> 2 H+ + phosphate + 1-phosphatidyl-1D-myo-inositol (1-16:0, 2-18:1)  (cytosol)
   Genes: A0A1D8PQN8
   Evidence: PMID 22345606
   Note: model.S(601,1830) curated (PR #222)

191. PI 4,5-P2 phosphatase (1-16:1, 2-18:1), cytoplasm, EC 3.1.3.-, 3.1.3.36
   H2O + 1-phosphatidyl-1D-myo-inositol 4,5-bisphosphate (1-16:1, 2-18:1) -> 2 H+ + phosphate + 1-phosphatidyl-1D-myo-inositol 4-phosphate (1-16:1, 2-18:1)  (cytosol)
   Genes: A0A1D8PIH6 or A0A1D8PQN8
   Evidence: PMID 22345606
   Note: model.S(601,1879) curated (PR #222)

192. PI 4-P phosphatase (1-16:1, 2-18:1), cytoplasm, EC 3.1.3.-, 3.1.3.36
   H2O + 1-phosphatidyl-1D-myo-inositol 4-phosphate (1-16:1, 2-18:1) -> 2 H+ + phosphate + 1-phosphatidyl-1D-myo-inositol (1-16:1, 2-18:1)  (cytosol)
   Genes: A0A1D8PQN8
   Evidence: PMID 22345606
   Note: model.S(601,1831) curated (PR #222)

193. PI 4,5-P2 phosphatase (1-18:0, 2-18:1), cytoplasm, EC 3.1.3.-, 3.1.3.36
   H2O + 1-phosphatidyl-1D-myo-inositol 4,5-bisphosphate (1-18:0, 2-18:1) -> 2 H+ + phosphate + 1-phosphatidyl-1D-myo-inositol 4-phosphate (1-18:0, 2-18:1)  (cytosol)
   Genes: A0A1D8PIH6 or A0A1D8PQN8
   Evidence: PMID 22345606
   Note: model.S(601,1880) curated (PR #222)

194. PI 4-P phosphatase (1-18:0, 2-18:1), cytoplasm, EC 3.1.3.-, 3.1.3.36
   H2O + 1-phosphatidyl-1D-myo-inositol 4-phosphate (1-18:0, 2-18:1) -> 2 H+ + phosphate + 1-phosphatidyl-1D-myo-inositol (1-18:0, 2-18:1)  (cytosol)
   Genes: A0A1D8PQN8
   Evidence: PMID 22345606
   Note: model.S(601,1832) curated (PR #222)

195. PI 4,5-P2 phosphatase (1-18:1, 2-18:1), cytoplasm, EC 3.1.3.-, 3.1.3.36
   H2O + 1-phosphatidyl-1D-myo-inositol 4,5-bisphosphate (1-18:1, 2-18:1) -> 2 H+ + phosphate + 1-phosphatidyl-1D-myo-inositol 4-phosphate (1-18:1, 2-18:1)  (cytosol)
   Genes: A0A1D8PIH6 or A0A1D8PQN8
   Evidence: PMID 22345606
   Note: model.S(601,1881) curated (PR #222)

196. PI 4-P phosphatase (1-18:1, 2-18:1), cytoplasm, EC 3.1.3.-, 3.1.3.36
   H2O + 1-phosphatidyl-1D-myo-inositol 4-phosphate (1-18:1, 2-18:1) -> 2 H+ + phosphate + 1-phosphatidyl-1D-myo-inositol (1-18:1, 2-18:1)  (cytosol)
   Genes: A0A1D8PQN8
   Evidence: PMID 22345606
   Note: model.S(601,1833) curated (PR #222)

197. PI 4,5-P2 phosphatase (1-16:0, 2-16:1), ER membrane, EC 3.1.3.36
   H2O + 1-phosphatidyl-1D-myo-inositol 4,5-bisphosphate (1-16:0, 2-16:1) -> 2 H+ + phosphate + 1-phosphatidyl-1D-myo-inositol 4-phosphate (1-16:0, 2-16:1)  (erm)
   Genes: A0A1D8PNA0
   Evidence: PMID 22345606
   Note: model.S(1281,1882) curated (PR #222)

198. PI 4-P phosphatase (1-16:0, 2-16:1), ER membrane, EC 3.1.3.-
   H2O + 1-phosphatidyl-1D-myo-inositol 4-phosphate (1-16:0, 2-16:1) -> 2 H+ + phosphate + 1-phosphatidyl-1D-myo-inositol (1-16:0, 2-16:1)  (erm)
   Genes: A0A1D8PEV5
   Evidence: PMID 22345606
   Note: model.S(1281,1834) curated (PR #222)

199. PI 4,5-P2 phosphatase (1-16:1, 2-16:1), ER membrane, EC 3.1.3.36
   H2O + 1-phosphatidyl-1D-myo-inositol 4,5-bisphosphate (1-16:1, 2-16:1) -> 2 H+ + phosphate + 1-phosphatidyl-1D-myo-inositol 4-phosphate (1-16:1, 2-16:1)  (erm)
   Genes: A0A1D8PNA0
   Evidence: PMID 22345606
   Note: model.S(1281,1883) curated (PR #222)

200. PI 4-P phosphatase (1-16:1, 2-16:1), ER membrane, EC 3.1.3.-
   H2O + 1-phosphatidyl-1D-myo-inositol 4-phosphate (1-16:1, 2-16:1) -> 2 H+ + phosphate + 1-phosphatidyl-1D-myo-inositol (1-16:1, 2-16:1)  (erm)
   Genes: A0A1D8PEV5
   Evidence: PMID 22345606
   Note: model.S(1281,1835) curated (PR #222)

201. PI 4,5-P2 phosphatase (1-18:0, 2-16:1), ER membrane, EC 3.1.3.36
   H2O + 1-phosphatidyl-1D-myo-inositol 4,5-bisphosphate (1-18:0, 2-16:1) -> 2 H+ + phosphate + 1-phosphatidyl-1D-myo-inositol 4-phosphate (1-18:0, 2-16:1)  (erm)
   Genes: A0A1D8PNA0
   Evidence: PMID 22345606
   Note: model.S(1281,1884) curated (PR #222)

202. PI 4-P phosphatase (1-18:0, 2-16:1), ER membrane, EC 3.1.3.-
   H2O + 1-phosphatidyl-1D-myo-inositol 4-phosphate (1-18:0, 2-16:1) -> 2 H+ + phosphate + 1-phosphatidyl-1D-myo-inositol (1-18:0, 2-16:1)  (erm)
   Genes: A0A1D8PEV5
   Evidence: PMID 22345606
   Note: model.S(1281,1836) curated (PR #222)

203. PI 4,5-P2 phosphatase (1-18:1, 2-16:1), ER membrane, EC 3.1.3.36
   H2O + 1-phosphatidyl-1D-myo-inositol 4,5-bisphosphate (1-18:1, 2-16:1) -> 2 H+ + phosphate + 1-phosphatidyl-1D-myo-inositol 4-phosphate (1-18:1, 2-16:1)  (erm)
   Genes: A0A1D8PNA0
   Evidence: PMID 22345606
   Note: model.S(1281,1885) curated (PR #222)

204. PI 4-P phosphatase (1-18:1, 2-16:1), ER membrane, EC 3.1.3.-
   H2O + 1-phosphatidyl-1D-myo-inositol 4-phosphate (1-18:1, 2-16:1) -> 2 H+ + phosphate + 1-phosphatidyl-1D-myo-inositol (1-18:1, 2-16:1)  (erm)
   Genes: A0A1D8PEV5
   Evidence: PMID 22345606
   Note: model.S(1281,1837) curated (PR #222)

205. PI 4,5-P2 phosphatase (1-16:0, 2-18:1), ER membrane, EC 3.1.3.36
   H2O + 1-phosphatidyl-1D-myo-inositol 4,5-bisphosphate (1-16:0, 2-18:1) -> 2 H+ + phosphate + 1-phosphatidyl-1D-myo-inositol 4-phosphate (1-16:0, 2-18:1)  (erm)
   Genes: A0A1D8PNA0
   Evidence: PMID 22345606
   Note: model.S(1281,1886) curated (PR #222)

206. PI 4-P phosphatase (1-16:0, 2-18:1), ER membrane, EC 3.1.3.-
   H2O + 1-phosphatidyl-1D-myo-inositol 4-phosphate (1-16:0, 2-18:1) -> 2 H+ + phosphate + 1-phosphatidyl-1D-myo-inositol (1-16:0, 2-18:1)  (erm)
   Genes: A0A1D8PEV5
   Evidence: PMID 22345606
   Note: model.S(1281,1838) curated (PR #222)

207. PI 4,5-P2 phosphatase (1-16:1, 2-18:1), ER membrane, EC 3.1.3.36
   H2O + 1-phosphatidyl-1D-myo-inositol 4,5-bisphosphate (1-16:1, 2-18:1) -> 2 H+ + phosphate + 1-phosphatidyl-1D-myo-inositol 4-phosphate (1-16:1, 2-18:1)  (erm)
   Genes: A0A1D8PNA0
   Evidence: PMID 22345606
   Note: model.S(1281,1887) curated (PR #222)

208. PI 4-P phosphatase (1-16:1, 2-18:1), ER membrane, EC 3.1.3.-
   H2O + 1-phosphatidyl-1D-myo-inositol 4-phosphate (1-16:1, 2-18:1) -> 2 H+ + phosphate + 1-phosphatidyl-1D-myo-inositol (1-16:1, 2-18:1)  (erm)
   Genes: A0A1D8PEV5
   Evidence: PMID 22345606
   Note: model.S(1281,1839) curated (PR #222)

209. PI 4,5-P2 phosphatase (1-18:0, 2-18:1), ER membrane, EC 3.1.3.36
   H2O + 1-phosphatidyl-1D-myo-inositol 4,5-bisphosphate (1-18:0, 2-18:1) -> 2 H+ + phosphate + 1-phosphatidyl-1D-myo-inositol 4-phosphate (1-18:0, 2-18:1)  (erm)
   Genes: A0A1D8PNA0
   Evidence: PMID 22345606
   Note: model.S(1281,1888) curated (PR #222)

210. PI 4-P phosphatase (1-18:0, 2-18:1), ER membrane, EC 3.1.3.-
   H2O + 1-phosphatidyl-1D-myo-inositol 4-phosphate (1-18:0, 2-18:1) -> 2 H+ + phosphate + 1-phosphatidyl-1D-myo-inositol (1-18:0, 2-18:1)  (erm)
   Genes: A0A1D8PEV5
   Evidence: PMID 22345606
   Note: model.S(1281,1840) curated (PR #222)

211. PI 4,5-P2 phosphatase (1-18:1, 2-18:1), ER membrane, EC 3.1.3.36
   H2O + 1-phosphatidyl-1D-myo-inositol 4,5-bisphosphate (1-18:1, 2-18:1) -> 2 H+ + phosphate + 1-phosphatidyl-1D-myo-inositol 4-phosphate (1-18:1, 2-18:1)  (erm)
   Genes: A0A1D8PNA0
   Evidence: PMID 22345606
   Note: model.S(1281,1889) curated (PR #222)

212. PI 4-P phosphatase (1-18:1, 2-18:1), ER membrane, EC 3.1.3.-
   H2O + 1-phosphatidyl-1D-myo-inositol 4-phosphate (1-18:1, 2-18:1) -> 2 H+ + phosphate + 1-phosphatidyl-1D-myo-inositol (1-18:1, 2-18:1)  (erm)
   Genes: A0A1D8PEV5
   Evidence: PMID 22345606
   Note: model.S(1281,1841) curated (PR #222)